dimethylsulfoniopropanoate biosynthesis I (Wollastonia) in Diaphorobacter nitroreducens
Subsystem of Diaphorobacter-nitroreducens (paromita98/RECONSTRUCTION-OF-GENOME-SCALE-METABOLIC-MODEL), a genome-scale metabolic model of Diaphorobacter nitroreducens. It holds 4 reactions and 10 genes.

1. S-Adenosyl-L-methionine:L-methionine S-methyltransferase (rxn00451_c0), EC 2.1.1.12
   L-Methionine + S-Adenosyl-L-methionine ⇌ S-Adenosyl-homocysteine + S-Methyl-L-methionine  (cytosol)
   Genes: NZ_CP016278_1_3803933_3805087
   KEGG R00649; MetaNetX MNXR106626

2. p-cumic alcohol:NAD+ oxidoreductase (rxn01867_c0), EC 1.2.1.8
   H2O + Betaine aldehyde + NAD → 2 H+ + NADH + BET  (cytosol)
   Genes: NZ_CP016278_1_1112612_1114045 or NZ_CP016278_1_1146172_1147626 or NZ_CP016278_1_1242320_1243795 or NZ_CP016278_1_2094770_2096209 or NZ_CP016278_1_2209637_2208204 or NZ_CP016278_1_2751340_2749760 or NZ_CP016278_1_2979003_2980655 or NZ_CP016278_1_470308_468896 or NZ_CP016278_1_747386_745956
   KEGG R02565; MetaNetX MNXR96237

3. p-Cumic alcohol:NADP+ oxidoreductase (rxn01868_c0), EC 1.2.1.8
   H2O + Betaine aldehyde + NADP ⇌ 2 H+ + NADPH + BET  (cytosol)
   Genes: NZ_CP016278_1_1112612_1114045 or NZ_CP016278_1_1146172_1147626 or NZ_CP016278_1_1242320_1243795 or NZ_CP016278_1_2094770_2096209 or NZ_CP016278_1_2209637_2208204 or NZ_CP016278_1_2751340_2749760 or NZ_CP016278_1_2979003_2980655 or NZ_CP016278_1_470308_468896 or NZ_CP016278_1_747386_745956
   KEGG R02566; MetaNetX MNXR96238

4. S-Adenosyl-L-methionine:L-methionine S-methyltransferase (rxn03265_c0), EC 2.1.1.12
   S-Adenosyl-L-methionine + Selenomethionine → S-Adenosyl-homocysteine + Se-Methylselenomethionine  (cytosol)
   Genes: NZ_CP016278_1_3803933_3805087
   KEGG R04772; MetaNetX MNXR109105